Lactobacillus plantarum strain CLP0611 (Tjmoutinho/Lactobacillus): Exchange and demand reactions
Organism: Lactiplantibacillus plantarum
101 reactions.

Boundary reactions, extracellular, both ways: H+; L-methionine R-oxide; Pb; Glycine; L-alanylglycine; ala-L-Thr-L; ala-L-glu-L; Salicin; Cd2+; GLUM; D-Fructose; Glycerol-3-phosphate; H2O; L-Glutamate; Na+; Cu2+; L-Arabinose; D-Mannitol; Cys-Gly; GLCN; NH3; Fe2+; Maltose; Glycerol; Gly-Met; Phosphate; L-Methionine; Choline sulfate; Zn2+; Choline; ala-L-asp-L; Sucrose; Dulcose; Gly-Phe; D-Serine; L-Serine; Xylose; Ferrichrome; D-Methionine; N-Acetyl-D-glucosamine; Butyro-betaine; Gly-Cys; Ursin; XAN; Gly-Gln; Allantoin; Riboflavin; Sorbitol; D-Alanine; Galactose; L-Malate; 2-Oxoglutarate; Cytosine; Mg; D-Mannose; Thiamin; L-Lactate; L-Lysine; BET; Gly-Tyr; fe3; Mn2+; Co2+; ARSENOBETAINE; L-Methionine S-oxide; Hg2+; Ala-Leu; gly-asp-L; D-Glucose; TRHL; D-Ribose; HYXN; crotonobetaine; gly-pro-L; Gly-Leu; BIOT; O2; gly-glu-L; Ala-Gln; Uracil; L-Glutamine; met-L-ala-L; gly-asn-L; K+; Ala-His; CELB; CO2; Ca2+; Heme; Menaquinone 7; Spermidine; Cl-; L-Valine; Folate; Nicotinamide ribonucleotide; Sulfate; PAN; L-Isoleucine; ocdca; Lanosterol.
Boundary reactions, cytosol, both ways: Biomass.